Galactose Metabolism (SMP0405315)

Organism: Barnesiella intestinihominis YIT 11860
Category: Metabolite Pathway / Metabolic
Propagated by homology from SMP0000841

Summary:
Galactose can be synthesized through two pathways: melibiose degradation involving an alpha galactosidase and lactose degradation involving a beta galactosidase. Melibiose is first transported inside the cell through the melibiose:Li+/Na+/H+ symporter. Once inside the cell, melibiose is degraded through alpha galactosidase into an alpha-D-galactose and a beta-D-glucose. The beta-D-glucose is phosphorylated by a glucokinase to produce a beta-D-glucose-6-phosphate which can spontaneously be turned into a alpha D glucose 6 phosphate. This alpha D-glucose-6-phosphate is metabolized into a glucose -1-phosphate through a phosphoglucomutase-1. The glucose -1-phosphate is transformed into a uridine diphosphate glucose through UTP--glucose-1-phosphate uridylyltransferase. The product, uridine diphosphate glucose, can undergo a reversible reaction in which it can be turned into uridine diphosphategalactose through an UDP-glucose 4-epimerase. Galactose can also be produced by lactose degradation involving a lactose permease to uptake lactose from the environment and a beta-galactosidase to turn lactose into Beta-D-galactose. Beta-D-galactose can also be uptaken from the environment through a galactose proton symporter. Galactose is degraded through the following process: Beta-D-galactose is introduced into the cytoplasm through a galactose proton symporter, or it can be synthesized from an alpha lactose that is introduced into the cytoplasm through a lactose permease. Alpha lactose interacts with water through a beta-galactosidase resulting in a beta-D-glucose and beta-D-galactose. Beta-D-galactose is isomerized into D-galactose. D-Galactose undergoes phosphorylation through a galactokinase, hence producing galactose 1 phosphate. On the other side of the pathway, a gluose-1-phosphate (product of the interaction of alpha-D-glucose 6-phosphate with a phosphoglucomutase resulting in a alpha-D-glucose-1-phosphate, an isomer of Glucose 1-phosphate, or an isomer of Beta-D-glucose 1-phosphate) interacts with UTP and a hydrogen ion in order to produce a uridine diphosphate glucose. This is followed by the interaction of galactose-1-phosphate with an established amount of uridine diphosphate glucose through a galactose-1-phosphate uridylyltransferase, which in turn output a glucose-1-phosphate and a uridine diphosphate galactose. The glucose -1-phosphate is transformed into a uridine diphosphate glucose through UTP--glucose-1-phosphate uridylyltransferase. The product, uridine diphosphate glucose, can undergo a reversible reaction in which it can be turned into uridine diphosphategalactose through an UDP-glucose 4-epimerase, and so the cycle can keep going as long as more lactose or galactose is imported into the cell